Purine and Pyrimidine Biosynthesis in Campylobacter ureolyticus RIGS 9880
Subsystem of EMBL GEMs Campylobacter ureolyticus RIGS 9880, a genome-scale metabolic model of Campylobacter ureolyticus RIGS 9880. It holds 17 reactions and 17 genes.
The model file names no subsystems; reactions are grouped by the subsystem or pathway that their identifiers have in BiGG, VMH, KEGG or MetaCyc, so a group may be only a fragment of its pathway.

reaction | equation | compartment | EC | gene rule | PMID
ADSS: Adenylosuccinate synthase | L-Aspartate + GTP + IMP -> N6-(1,2-Dicarboxyethyl)-AMP + GDP + 2 H+ + Phosphate | cytosol | 6.3.4.4 | WP_050334120.1 | -
ADSL1r: Adenylsuccinate lyase | N6-(1,2-Dicarboxyethyl)-AMP <-> AMP + Fumarate | cytosol | 4.3.2.2 | WP_050333298.1 or WP_050334095.1 | -
ADSL2r: Adenylosuccinate lyase | (S)-2-[5-Amino-1-(5-phospho-D-ribosyl)imidazole-4-carboxamido]succinate <-> 5-Amino-1-(5-Phospho-D-ribosyl)imidazole-4-carboxamide + Fumarate | cytosol | 4.3.2.2 | WP_050333298.1 or WP_050334095.1 | -
AICART: Phosphoribosylaminoimidazolecarboxamide formyltransferase | 10-Formyltetrahydrofolate + 5-Amino-1-(5-Phospho-D-ribosyl)imidazole-4-carboxamide <-> 5-Formamido-1-(5-phospho-D-ribosyl)imidazole-4-carboxamide + 5,6,7,8-Tetrahydrofolate | cytosol | 2.1.2.3 | WP_050335981.1 | -
IMPC: IMP cyclohydrolase | H2O + IMP <-> 5-Formamido-1-(5-phospho-D-ribosyl)imidazole-4-carboxamide | cytosol | 3.5.4.10 | WP_050335981.1 | -
GARFT: Phosphoribosylglycinamide formyltransferase | 10-Formyltetrahydrofolate + N1-(5-Phospho-D-ribosyl)glycinamide <-> N2-Formyl-N1-(5-phospho-D-ribosyl)glycinamide + H+ + 5,6,7,8-Tetrahydrofolate | cytosol | 2.1.2.2 | WP_050335854.1 | -
PRFGS: Phosphoribosylformylglycinamidine synthase | ATP + N2-Formyl-N1-(5-phospho-D-ribosyl)glycinamide + L-Glutamine + H2O -> ADP + 2-(Formamido)-N1-(5-phospho-D-ribosyl)acetamidine + L-Glutamate + H+ + Phosphate | cytosol | 6.3.5.3 | WP_050334921.1 or WP_050335212.1 | -
PRAIS: Phosphoribosylaminoimidazole synthase | ATP + 2-(Formamido)-N1-(5-phospho-D-ribosyl)acetamidine -> ADP + 5-amino-1-(5-phospho-D-ribosyl)imidazole + 2 H+ + Phosphate | cytosol | 6.3.3.1 | WP_050333348.1 or WP_050333780.1 | -
ASPCT: Aspartate carbamoyltransferase | L-Aspartate + Carbamoyl phosphate -> N-Carbamoyl-L-aspartate + H+ + Phosphate | cytosol | 2.1.3.2 | WP_050335018.1 | -
DHORTS: Dihydroorotase | (S)-Dihydroorotate + H2O <-> N-Carbamoyl-L-aspartate + H+ | cytosol | 3.5.2.3 | WP_050335016.1 | -
IMPD: IMP dehydrogenase | H2O + IMP + NAD+ -> H+ + NADH + Xanthosine 5'-phosphate | cytosol | 1.1.1.205 | WP_050333693.1 | -
GMPS2: GMP synthase | ATP + L-Glutamine + H2O + Xanthosine 5'-phosphate -> AMP + L-Glutamate + GMP + 2 H+ + Diphosphate | cytosol | 6.3.5.2 | WP_050333760.1 | -
OMPDC: Orotidine-5'-phosphate decarboxylase | H+ + Orotidine 5'-phosphate -> CO2 + UMP | cytosol | 4.1.1.23 | WP_050335930.1 | -
ORPT: Orotate phosphoribosyltransferase | Orotidine 5'-phosphate + Diphosphate <-> Orotate + 5-Phospho-alpha-D-ribose 1-diphosphate | cytosol | 2.4.2.10 | WP_050336000.1 | -
GLUPRT: Glutamine phosphoribosyldiphosphate amidotransferase | L-Glutamine + H2O + 5-Phospho-alpha-D-ribose 1-diphosphate -> L-Glutamate + Diphosphate + 5-Phospho-beta-D-ribosylamine | cytosol | 2.4.2.14 | WP_050335922.1 | -
PRAGSr: Phosphoribosylglycinamide synthase | ATP + Glycine + 5-Phospho-beta-D-ribosylamine <-> ADP + N1-(5-Phospho-D-ribosyl)glycinamide + H+ + Phosphate | cytosol | 6.3.4.13 | WP_050333780.1 | -
PRASCSi: Phosphoribosylaminoimidazolesuccinocarboxamide synthase | 5-amino-1-(5-phospho-D-ribosyl)imidazole-4-carboxylate + L-Aspartate + ATP -> (S)-2-[5-Amino-1-(5-phospho-D-ribosyl)imidazole-4-carboxamido]succinate + ADP + H+ + Phosphate | cytosol | 6.3.2.6 | purC | -